Nicotinate and nicotinamide metabolism in an organism or community that the file does not name
Subsystem of SRR9220534.asm1 (Gibbons-Lab/2021_microbiome_course_data), a genome-scale metabolic model of an organism or community that the file does not name. It holds 3 reactions and 2 genes.
The model file names no subsystems; reactions are grouped by the subsystem or pathway that their identifiers have in BiGG, VMH, KEGG or MetaCyc, so a group may be only a fragment of its pathway.

1. L-aspartate oxidase, EC 1.4.1.21
   L-Aspartate + Nicotinamide adenine dinucleotide → 2 H+ + Iminoaspartate + Nicotinamide adenine dinucleotide - reduced  (cytosol)
   Genes: k141_64_312
   Rhea 42440, 42441; KEGG R07410; MetaNetX MNXR96089

2. L-aspartate oxidase, EC 1.4.1.21
   L-Aspartate + Nicotinamide adenine dinucleotide phosphate → 2 H+ + Iminoaspartate + Nicotinamide adenine dinucleotide phosphate - reduced  (cytosol)
   Genes: k141_64_312
   Rhea 42444, 42445; KEGG R07407; MetaNetX MNXR96090

3. NAPRTase (rev), EC 2.4.2.11
   H+ + Nicotinate + 5-Phospho-alpha-D-ribose 1-diphosphate ⇌ Nicotinate D-ribonucleotide + Diphosphate  (cytosol)
   Genes: k141_56_64
   Rhea 13393, 13394; MetaNetX MNXR101910

Genes: k141_64_312, k141_56_64